Tryptophan metabolism in Pseudomonas putida KT2440
Subsystem of ppunew (SystemsBioinformatics/pub-data), a genome-scale metabolic model of Pseudomonas putida KT2440. It holds 5 reactions and 9 genes.
The model file names no subsystems; reactions are grouped by the subsystem or pathway that their identifiers have in BiGG, VMH, KEGG or MetaCyc, so a group may be only a fragment of its pathway.

- L-Tryptophan → CO2 + Tryptamine in the cytosol. L-Tryptophan decarboxy-lyase, encoded by PP2552 [PP_2552].
- 5-Hydroxykynurenine → CO2 + 5-Hydroxykynurenamine in the cytosol. 5-Hydroxykynurenamine decarboxy-lyase (R), encoded by PP2552 [PP_2552].
- H2O + Indole-3-acetaldehyde + NAD+ → Indole-3-acetate + H+ + NADH in the cytosol. Indole-3-acetaldehyde:NAD+ oxidoreductase, encoded by PP5278 [PP_5278] or PP2589 [PP_2589] or PP2680 [PP_2680] or PP5258 [PP_5258] or PP3463 [PP_3463] or PP0545 [PP_0545] or PP2694 [PP_2694] or PP3357 [PP_3357].
- 5-Hydroxy-L-tryptophan → 3-(2-Aminoethyl)-1H-indol-5-ol + CO2 in the cytosol. 5-Hydroxy-L-tryptophan decarboxy-lyase, encoded by PP2552 [PP_2552].
- H2O + 5-Hydroxyindoleacetaldehyde + NAD+ → 5-Hydroxyindoleacetate + H+ + NADH in the cytosol. 5-Hydroxyindoleacetaldehyde:NAD+ oxidoreductase, encoded by PP5278 [PP_5278] or PP2589 [PP_2589] or PP2680 [PP_2680] or PP5258 [PP_5258] or PP3463 [PP_3463] or PP0545 [PP_0545] or PP2694 [PP_2694] or PP3357 [PP_3357].

Genes: PP2552, PP5278, PP2589, PP2680, PP5258, PP3463, PP0545, PP2694, PP3357